Model Exported from COBRA Toolbox (Diogo-Antunes/MastersProject): Miscellaneous: Others
Organism: an organism or community that the file does not name
4 reactions and 3 genes.

reaction | equation | compartment | EC | gene rule | PMID
FRDO5r: Ferredoxin oxidoreductase | Ferredoxin (reduced form 4:2) + H+ + Nicotinamide-adenine-dinucleotide-phosphate <-> Ferredoxin (oxidized form 4:2) + Nicotinamide-adenine-dinucleotide-phosphate-reduced | cytosol | - | BZO99_RS01940 | 29147021
SPODM: Superoxide dismutase | 2 H+ + 2 Superoxide-anion -> Hydrogen-peroxide + O2-O2 | cytosol | 1.15.1.1 | BZO99_RS04640 | 23974365, 32194617, 30625152, 29020004
THIORDXi: Hydrogen peroxide reductase (thioredoxin) | Hydrogen-peroxide + Reduced-thioredoxin -> 2 H2O-H2O + Oxidized-thioredoxin | cytosol | 1.11.1.24, 1.11.1.15, 1.11.1.16 | BZO99_RS01925 | 30625152
HCO3E: HCO3 equilibration reaction | CO2 + H2O-H2O <-> H+ + Bicarbonate | cytosol | 4.2.1.1 | - | -